One subsystem of YK0002 (franciscozorrilla/melanie_screen_GEMs), a genome-scale metabolic model of an organism or community that the file does not name: 10 reactions and 3 genes.
The model file names no subsystems; reactions are grouped by the subsystem or pathway that their identifiers have in BiGG, VMH, KEGG or MetaCyc, so a group may be only a fragment of its pathway.

reaction | equation | compartment | EC | gene rule | PMID
N-Acetylneuraminate pyruvate-lyase | N-Acetyl-D-mannosamine + H2O + Phosphoenolpyruvate → N-Acetylneuraminate + Phosphate | cytosol | 2.5.1.56 | - | -
Murein D,D-carboxypeptidase (murein5p3p) (periplasm) | H2O + Two linked disacharide pentapeptide and tripeptide murein units (uncrosslinked, middle of chain) → D-Alanine + Two linked disacharide tetrapeptide and tripeptide murein units (uncrosslinked, middle of chain) | periplasm | 3.4.16.4 | NZ_CP030105_1_687 | -
Murein L,D-carboxypeptidase (murein4p3p) (periplasm) | H2O + Two linked disacharide tetrapeptide and tripeptide murein units (uncrosslinked, middle of chain) → D-Alanine + Two linked disacharide tripeptide murein units (uncrosslinked, middle of chain) | periplasm | 3.4.17.13 | - | -
Murein polymerizing transglycosylase | 2 Undecaprenyl-diphospho-N-acetylmuramoyl-(N-acetylglucosamine)-L-ala-D-glu-meso-2,6-diaminopimeloyl-D-ala-D-ala [cytosol] → 2 H+ [cytosol] + 2 Undecaprenyl diphosphate [cytosol] + Two linked disacharide pentapeptide murein units (uncrosslinked, middle of chain) [periplasm] | several | - | NZ_CP030105_1_1528 | -
Murein crosslinking transpeptidase 1A:(A2pm->D-ala) (periplasm) | Two linked disacharide pentapeptide murein units (uncrosslinked, middle of chain) → D-Alanine + Two disacharide linked murein units, pentapeptide crosslinked tetrapeptide (A2pm->D-ala) (middle of chain) | periplasm | - | NZ_CP030105_1_945 | -
Murein D,D-carboxypeptidase (murein5px4p) (periplasm) | H2O + Two disacharide linked murein units, pentapeptide crosslinked tetrapeptide (A2pm->D-ala) (middle of chain) → D-Alanine + Two disacharide linked murein units, tetrapeptide corsslinked tetrapeptide (A2pm->D-ala) (middle of chain) | periplasm | 3.4.16.4 | NZ_CP030105_1_687 | -
Murein crosslinking transpeptidase 1B:(A2pm->A2pm) (periplasm) | Two linked disacharide pentapeptide murein units (uncrosslinked, middle of chain) → D-Alanyl-D-alanine + Two disacharide linked murein units, pentapeptide corsslinked tripeptide (A2pm->A2pm) (middle of chain) | periplasm | - | - | -
Murein D,D-carboxypeptidase (murein5p5p) (periplasm) | H2O + Two linked disacharide pentapeptide murein units (uncrosslinked, middle of chain) → D-Alanine + Two linked disacharide pentapeptide and tetrapeptide murein units (uncrosslinked, middle of chain) | periplasm | 3.4.16.4 | NZ_CP030105_1_687 | -
Murein D,D-carboxypeptidase (murein5p4p) (periplasm) | H2O + Two linked disacharide pentapeptide and tetrapeptide murein units (uncrosslinked, middle of chain) → D-Alanine + Two linked disacharide tetrapeptide murein units (uncrosslinked, middle of chain) | periplasm | 3.4.16.4 | NZ_CP030105_1_687 | -
Murein L,D-carboxypeptidase (murein4p4p) (periplasm) | H2O + Two linked disacharide tetrapeptide murein units (uncrosslinked, middle of chain) → D-Alanine + Two linked disacharide tetrapeptide and tripeptide murein units (uncrosslinked, middle of chain) | periplasm | 3.4.17.13 | - | -

Genes: NZ_CP030105_1_945, NZ_CP030105_1_687, NZ_CP030105_1_1528

Subsystem: Murein Biosynthesis